Arginine and proline metabolism in Escherichia coli KTE240
Subsystem of AGORA2 Escherichia coli KTE240, a genome-scale metabolic model of Escherichia coli KTE240, version 2.01. It holds 47 reactions and 78 genes.

- 1-Pyrroline-4-hydroxy-2-carboxylate + H2O + H+ <-> 2,5-Dioxopentanoate + Ammonium in the cytosol. 1-Pyrroline-4-hydroxy-2-carboxylate aminohydrolase (decyclizing) (EC 3.5.4.22), encoded by A19A_RS18820.
- 5-Deoxyadenosine + H2O -> 5-deoxyribose + Adenine in the cytosol. 5-deoxyadenosine nuclosidase, no gene assigned.
- trans-Aconitate + S-Adenosyl-L-methionine -> E-3-carboxy-2-pentenedioate 6-methyl ester + S-Adenosyl-L-homocysteine in the cytosol. Trans-aconitate methyltransferase (EC 2.1.1.144), encoded by A19A_RS14435 or WP_001286588.1.
- S-Adenosyl-L-methionine + [Myeline basic protein] L-arginine <-> S-Adenosyl-L-homocysteine + H+ + [Myeline basic protein] N(omega)-methyl-L-arginine in the cytosol. S-Adenosyl-L-methionine:[myelin-basic-protein]-arginine N-omega methyltransferase, encoded by WP_000096034.1.
- N(2)-acetyl-L-ornithine + 2-Oxoglutarate <-> 2-acetamido-5-oxopentanoate + L-glutamate in the cytosol. acetylornithine transaminase (EC 2.6.1.11), encoded by 1181782.3.4341_7.peg.
- ATP + L-glutamate -> ADP + L-Glutamate 5-phosphate in the cytosol. glutamate 5-kinase (EC 2.7.2.11), encoded by 1181782.3.708.peg.
- L-Glutamate 5-phosphate + H+ + NADPH <-> L-Glutamate 5-semialdehyde + NADP+ + phosphate in the cytosol. Glutamate-5-semialdehyde dehydrogenase, reversible (EC 1.2.1.41), encoded by A19A_RS19485.
- N(2)-acetyl-L-ornithine + L-glutamate <-> N-acetyl-L-glutamate(2-) + Ornithine in the cytosol. ornithine transacetylase (EC 2.3.1.35), encoded by 1181782.3.4340_17.peg.
- N-acetyl-L-glutamate(2-) + ATP -> N-acetyl-L-gamma-glutamyl phosphate(3-) + ADP in the cytosol. acetylglutamate kinase (EC 2.7.2.8), encoded by (WP_001295507.1 or A19A_RS02315) or (A19A_RS02315 or WP_001295507.1).
- 4-Aminobutanoate + L-arginine <-> 4-Guanidinobutanoate + Ornithine in the cytosol. L-Arginine:glycine amidinotransferase, encoded by A19A_RS02375 or A19A_RS09960 or A19A_RS20735 or A19A_RS17075.
- 4-Guanidinobutanoate + H2O <-> 4-Aminobutanoate + Urea in the cytosol. 4-Guanidinobutanoate amidinohydrolase, encoded by WP_000069181.1 or A19A_RS19100.
- S-Adenosyl-L-methionine + H+ -> S-Adenosylmethioninamine + CO2 in the cytosol. Adenosylmethionine Decarboxylase (EC 4.1.1.50), encoded by A19A_RS20175.
- Allophanate + H2O + 3 H+ -> 2 CO2 + 2 Ammonium in the cytosol. allophanate hydrolase (EC 3.5.1.54), encoded by A19A_RS17590 and A19A_RS17585.
- 4-Guanidinobutanamide + H2O -> 4-Guanidinobutanoate + Ammonium in the cytosol. amidase (EC 3.5.1.4), encoded by A19A_RS19595.
- H2O + 2-Phenylacetamide -> Ammonium + phenylacetate in the cytosol. amidase (EC 3.5.1.4), encoded by A19A_RS19595.
- Acetamide + H2O -> Acetate + Ammonium in the cytosol. amidase (EC 3.5.1.4), encoded by A19A_RS19595.
- Acrylamide + H2O -> acrylate + Ammonium in the cytosol. amidase (EC 3.5.1.4), encoded by A19A_RS19595.
- L-arginine + H2O -> L-citrulline + Ammonium in the cytosol. Arginine deiminase (EC 3.5.3.6), encoded by (A19A_RS21865 or WP_001346533.1) or (A19A_RS21865 or WP_001346533.1).
- L-arginine + H+ -> agmatinium(2+) + CO2 in the cytosol. arginine decarboxylase (EC 4.1.1.19), encoded by A19A_RS01385 or A19A_RS07755 or (WP_001295380.1 or WP_000671170.1 or WP_016239379.1 or A19A_RS22505).
- agmatinium(2+) + H2O -> Putrescine + Urea in the cytosol. agmatinase (EC 3.5.3.11), encoded by WP_000105562.1 or A19A_RS07765.
- Putrescine + Spermidine <-> trimethylenediaminium + Homospermidine in the cytosol. Spermidine:putrescine 4-aminobutyltransferase, encoded by A19A_RS02435 or WP_000197200.1.
- 2 Putrescine <-> Homospermidine + Ammonium in the cytosol. Putrescine:putrescine 4-aminobutyltransferase (ammonia-forming), encoded by A19A_RS02435 or WP_000197200.1.
- 2-Oxoglutarate + Putrescine -> 4-Aminobutanal + L-glutamate in the cytosol. Putrescine Transaminase (EC 2.6.1.29), encoded by WP_001297164.1 or A19A_RS06685.
- L-arginine <-> D-arginine in the cytosol. Arginine racemase, encoded by A19A_RS10480 or A19A_RS02855.
- L-arginine + Succinyl-CoA -> CoA + H+ + N2-Succinyl-L-arginine in the cytosol. Arginine succinyltransferase (EC 2.3.1.109), encoded by WP_000989442.1 or A19A_RS13450.
- 2 H2O + 2 H+ + N2-Succinyl-L-arginine -> CO2 + 2 Ammonium + N2-Succinyl-L-ornithine in the cytosol. Succinylarginine dihydrolase (EC 2.6.1.69), encoded by (A19A_RS13460 or WP_000994978.1) or (WP_001346533.1 or A19A_RS21865).
- 2-Oxoglutarate + N2-Succinyl-L-ornithine -> L-glutamate + N2-Succinyl-L-glutamate 5-semialdehyde in the cytosol. Succinylornithine transaminase (EC 2.6.1.81), encoded by A19A_RS13445.
- H2O + NAD+ + N2-Succinyl-L-glutamate 5-semialdehyde -> 2 H+ + NADH + N2-Succinyl-L-glutamate in the cytosol. Succinylglutamic semialdehyde dehydrogenase (EC 1.2.1.71), encoded by A19A_RS13455.
- H2O + N2-Succinyl-L-glutamate -> L-glutamate + Succinate in the cytosol. Succinylglutamate desuccinylase (EC 3.5.1.96), encoded by (WP_000368521.1 or A19A_RS13465) or (A19A_RS13465 or WP_000368521.1).
- ATP + CO2 + Ammonium <-> ADP + Carbamoyl phosphate + 2 H+ in the cytosol. Carbamate kinase (EC 2.7.2.2), encoded by WP_000240546.1 or WP_000428628.1 or A19A_RS18290 or A19A_RS19190 or A19A_RS02985 or WP_000855406.1 or WP_000661611.1 or A19A_RS21870 or WP_000037984.1.
- N(2)-acetyl-L-ornithine + Carbamoyl phosphate -> N-Acetyl-L-citrulline + phosphate in the cytosol. N-acetylornithine carbamoyltransferase (EC 2.1.3.9), encoded by WP_000087294.1 or A19A_RS03010 or WP_000098592.1 or WP_001088081.1 or A19A_RS09955 or A19A_RS07775.
- creatinine + H2O + H+ <-> N-Methylhydantoin + Ammonium in the cytosol. Creatinine iminohydrolase, encoded by A19A_RS15265 or WP_001176294.1.
- 2-Oxoglutarate + erythro-4-hydroxy-L-glutamate(1-) -> 4-hydroxy-2-oxoglutarate(2-) + L-glutamate in the cytosol. L-Erythro-4-Hydroxyglutamate:2-Oxoglutarate Aminotransferase (EC 2.6.1.1), encoded by WP_000462681.1 or A19A_RS16555.
- 4-hydroxy-2-oxoglutarate(2-) <-> glyoxylate + Pyruvate in the cytosol. 2-dehydro-3-deoxy-phosphogluconate aldolase (EC 4.1.2.14), encoded by (A19A_RS12975 and A19A_RS12975) or A19A_RS12975.
- gamma-glutamyl-gamma-butyraldehyde + H2O + NADP+ <-> gamma-glutamyl-gamma aminobutyric acid + 2 H+ + NADPH in the cytosol. gamma-glutamyl-gamma aminobutyric acid dehydrogenase (EC 1.2.1.-), encoded by A19A_RS04980 or WP_000799949.1 or WP_001289178.1.
- gamma-glutamyl-gamma-butyraldehyde + H2O + NAD+ <-> gamma-glutamyl-gamma aminobutyric acid + 2 H+ + NADH in the cytosol. Gamma-glutamyl-gamma aminobutyric acid dehydrogenase, NAD (EC 1.2.1.-), encoded by WP_001289178.1 or WP_000799949.1 or A19A_RS04980.
- 5-Methylthioadenosine + H2O -> 5-Methylthio-D-ribose + Adenine in the cytosol. methylthioadenosine nucleosidase (EC 3.2.2.16), encoded by A19A_RS19980 and A19A_RS19980.
- 5-Methylthio-D-ribose + ATP -> 5-Methylthio-5-deoxy-D-ribose 1-phosphate + ADP + H+ in the cytosol. 5-methylthioribose kinase (EC 2.7.1.100), encoded by A19A_RS21600 or WP_000132327.1.
- 5-Methylthio-5-deoxy-D-ribose 1-phosphate <-> 5-Methylthio-5-deoxy-D-ribulose 1-phosphate in the cytosol. 5-Methylthioribose-1-Phosphate Isomerase (EC 5.3.1.23), encoded by WP_001022014.1 or A19A_RS21595.
- NADP+ + L-proline <-> 1-Pyrroline-5-carboxylate + 2 H+ + NADPH in the cytosol. L-ProlineNADP+ 5-oxidoreductase (EC 1.5.1.2), encoded by WP_001331506.1 or A19A_RS18950.
- NAD+ + L-proline -> 1-Pyrroline-5-carboxylate + 2 H+ + NADH in the cytosol. L-ProlineNAD+ 5-Oxidoreductase (EC 1.5.1.2, 1.5.99.8), encoded by WP_001331506.1 or A19A_RS18950.
- FAD + L-proline -> 1-Pyrroline-5-carboxylate + FADH2 + H+ in the cytosol. Proline Dehydrogenase (EC 1.5.-.-, 1.5.99.8), encoded by A19A_RS16210.
- trans-4-hydroxy-L-proline + FAD <-> L-1-Pyrroline-3-hydroxy-5-carboxylate + FADH2 + H+ in the cytosol. Proline dehydrogenase (trans-4-Hydroxy-L-proline) (EC 1.5.99.8), encoded by A19A_RS16210.
- Glutathionylspermidine + H2O -> Reduced glutathione + Spermidine in the cytosol. Glutathionylspermidine amidase (EC 3.5.1.78), encoded by A19A_RS07160.
- ATP + Reduced glutathione + Spermidine -> ADP + Glutathionylspermidine + H+ + phosphate in the cytosol. Glutathionylspermidine synthetase (EC 6.3.1.8), encoded by A19A_RS07160.
- Acetyl-CoA + Spermidine -> N(1)-acetylspermidinium(2+) + CoA + H+ in the cytosol. Spermidine acetyltransferase (EC 2.3.1.57), encoded by WP_001138584.1 or A19A_RS14270.
- Acetyl-CoA + Spermidine -> CoA + H+ + N(8)-acetylspermidinium(2+) in the cytosol. Spermidine acetyltransferase (N8) (EC 2.3.1.57, 2.6.1.29), encoded by WP_001138584.1 or A19A_RS14270.